A KEGG organism pathway
Organism: Bacillus mycoides KBAB4 (Prokaryotes > Bacteria > Bacilli > Bacillus)
Genes are placed on KEGG's reference pathway by orthology. The organism may not use every step.

Reactions:
  Catechol => 2-Hydroxymuconate semialdehyde. Catechol + Oxygen <=> 2-Hydroxymuconate semialdehyde (R00816, EC 1.13.11.2). Catalysed by catechol 2,3-dioxygenase: BcerKBAB4_3232, BcerKBAB4_4207.
  2-Hydroxymuconate <=> gamma-Oxalocrotonate (R03966, EC 5.3.2.6). Catalysed by 4-oxalocrotonate tautomerase: BcerKBAB4_5171, BcerKBAB4_5581.
  Acetaldehyde => Acetyl-CoA. Acetaldehyde + CoA + NAD+ <=> Acetyl-CoA + NADH + H+ (R00228, EC 1.2.1.10). Catalysed by acetaldehyde dehydrogenase / alcohol dehydrogenase: BcerKBAB4_4218.
  4-Methylcatechol => 2-Hydroxy-5-methyl-cis,cis-muconic semialdehyde. 4-Methylcatechol + Oxygen <=> 2-Hydroxy-5-methyl-cis,cis-muconic semialdehyde (R05295, EC 1.13.11.2). Catalysed by catechol 2,3-dioxygenase: BcerKBAB4_3232, BcerKBAB4_4207.
  2-Hydroxy-5-methyl-cis,cis-muconate <=> 2-Oxo-5-methyl-cis-muconate (R05389, EC 5.3.2.6). Catalysed by 4-oxalocrotonate tautomerase: BcerKBAB4_5171, BcerKBAB4_5581.
  2-Hydroxy-6-ketononatrienedioate => 2-Hydroxy-2,4-pentadienoate. 2-Hydroxy-6-ketononatrienedioate + H2O <=> 2-Hydroxy-2,4-pentadienoate + Fumarate (R06789, EC 3.7.1.14). Catalysed by 2-hydroxy-6-oxonona-2,4-dienedioate hydrolase: BcerKBAB4_3136.
  4-Methylbenzyl alcohol => p-Tolualdehyde. 4-Methylbenzyl alcohol + NAD+ <=> p-Tolualdehyde + NADH + H+ (R05282, EC 1.1.1.90). Catalysed by aryl-alcohol dehydrogenase: BcerKBAB4_3334.
  2-Methylbenzyl alcohol => 2-Methylbenzaldehyde. 2-Methylbenzyl alcohol + NAD+ <=> 2-Methylbenzaldehyde + NADH + H+ (R05348, EC 1.1.1.90). Catalysed by aryl-alcohol dehydrogenase: BcerKBAB4_3334.
  3-Methylbenzyl alcohol => 3-Methylbenzaldehyde. 3-Methylbenzyl alcohol + NAD+ <=> 3-Methylbenzaldehyde + NADH + H+ (R05347, EC 1.1.1.90). Catalysed by aryl-alcohol dehydrogenase: BcerKBAB4_3334.
  Benzyl alcohol => Benzaldehyde. Benzyl alcohol + NAD+ <=> Benzaldehyde + NADH + H+ (R01763, EC 1.1.1.90). Catalysed by aryl-alcohol dehydrogenase: BcerKBAB4_3334.
  Succinate + 2-Hydroxy-2,4-pentadienoate => 2-Hydroxy-6-oxonona-2,4-diene-1,9-dioate. 2-Hydroxy-2,4-pentadienoate + Succinate <=> 2-Hydroxy-6-oxonona-2,4-diene-1,9-dioate + H2O (R02603, EC 3.7.1.14). Catalysed by 2-hydroxy-6-oxonona-2,4-dienedioate hydrolase: BcerKBAB4_3136.
  2-Carboxy-2,5-dihydro-5-oxofuran-2-acetate => 2-Oxo-2,3-dihydrofuran-5-acetate. 2-Carboxy-2,5-dihydro-5-oxofuran-2-acetate <=> 2-Oxo-2,3-dihydrofuran-5-acetate + CO2 (R03470, EC 4.1.1.44). Catalysed by 4-carboxymuconolactone decarboxylase: BcerKBAB4_5463.
  2,3-Dihydroxytoluene => 2-Hydroxy-6-keto-2,4-heptadienoate. 2,3-Dihydroxytoluene + Oxygen <=> 2-Hydroxy-6-keto-2,4-heptadienoate (R04089, EC 1.13.11.2). Catalysed by catechol 2,3-dioxygenase: BcerKBAB4_3232, BcerKBAB4_4207.
  3-Vinylcatechol => 2-Hydroxy-6-oxoocta-2,4,7-trienoate. 3-Vinylcatechol + Oxygen <=> 2-Hydroxy-6-oxoocta-2,4,7-trienoate (R05404, EC 1.13.11.2). Catalysed by catechol 2,3-dioxygenase: BcerKBAB4_3232, BcerKBAB4_4207.
  1-Hydroxymethylnaphthalene => 1-Naphthaldehyde. 1-Hydroxymethylnaphthalene + NAD+ <=> 1-Naphthaldehyde + NADH + H+ (R06917, EC 1.1.1.1). Catalysed by acetaldehyde dehydrogenase / alcohol dehydrogenase: BcerKBAB4_4218; alcohol dehydrogenase, propanol-preferring: BcerKBAB4_2089.
  (2-Naphthyl)methanol => 2-Naphthaldehyde. (2-Naphthyl)methanol + NAD+ <=> 2-Naphthaldehyde + NADH + H+ (R06927, EC 1.1.1.1). Catalysed by acetaldehyde dehydrogenase / alcohol dehydrogenase: BcerKBAB4_4218; alcohol dehydrogenase, propanol-preferring: BcerKBAB4_2089.

Name of this pathway: Degradation of aromatic compounds - Bacillus mycoides KBAB4
KEGG pathway bwe01220
Class: Pathway map

Microorganisms are known to be capable of degrading diverse chemical substances including man-made chemicals in the environment that are mostly aromatic compounds. This diagram illustrates combination patterns of reaction modules for biodegradation of aromatic compounds, consisting of three main types of ring dihydroxylation modules, followed by meta- or ortho-cleavage modules, together with an optional preprocessing module for converting methyl group to carboxyl group on the aromatic ring.
